One subsystem of GCF_000008765.1-checkpoint (canc1993/cheshire-gapfilling), a genome-scale metabolic model of an organism or community that the file does not name: 4 reactions and 3 genes.
The model file names no subsystems; reactions are grouped by the subsystem or pathway that their identifiers have in BiGG, VMH, KEGG or MetaCyc, so a group may be only a fragment of its pathway.

1. Dihydrodipicolinate reductase (NADH) reversible, EC 1.3.1.26
   2,3-Dihydrodipicolinate + H+ + NADH <=> NAD+ + 2,3,4,5-Tetrahydrodipicolinate  (cytosol)
   Genes: NP_348994.1

2. L-2,3,4,5-tetrahydrodipicolinate N2-acetyltransferase, EC 2.3.1.89
   Acetyl-CoA + H2O + 2,3,4,5-Tetrahydrodipicolinate => CoA + N-Acetyl-L-2-amino-6-oxopimelate  (cytosol)
   Genes: NP_348996.1

3. E N-acetyl-L,L-diaminopimelate aminotransferase, EC 2.6.1.-
   L-Glutamate + N-Acetyl-L-2-amino-6-oxopimelate <=> 2-Oxoglutarate + N6-Acetyl-LL-2,6-diaminoheptanedioate  (cytosol)
   Genes: NP_349003.1

4. N-acetyl-L,L-diaminopimelate deacetylase, EC 3.5.1.47
   H2O + N6-Acetyl-LL-2,6-diaminoheptanedioate <=> LL-2,6-Diaminoheptanedioate + Acetate  (cytosol)

Subsystem: Lysine biosynthesis